Cardiolipin Biosynthesis CL(22:5(7Z,10Z,13Z,16Z,19Z)/14:0/18:4(6Z,9Z,12Z,15Z)/20:4(5Z,8Z,11Z,14Z)) (SMP0229833)

Organism: Homo sapiens
Category: Metabolite Pathway / Metabolic

Description:
Cardiolipin (CL) is an important component of the inner mitochondrial membrane where it constitutes about 20% of the total lipid composition. It is essential for the optimal function of numerous enzymes that are involved in mitochondrial energy metabolism (Wikipedia). Cardiolipin biosynthesis occurs mainly in the mitochondria, but there also exists an alternative synthesis route for CDP-diacylglycerol that takes place in the endoplasmic reticulum. This second route may supplement this pathway. All membrane-localized enzymes are coloured dark green in the image. First, dihydroxyacetone phosphate (or glycerone phosphate) from glycolysis is used by the cytosolic enzyme glycerol-3-phosphate dehydrogenase [NAD(+)] to synthesize sn-glycerol 3-phosphate. Second, the mitochondrial outer membrane enzyme glycerol-3-phosphate acyltransferase esterifies an acyl-group to the sn-1 position of sn-glycerol 3-phosphate to form 1-acyl-sn-glycerol 3-phosphate (lysophosphatidic acid or LPA). Third, the enzyme 1-acyl-sn-glycerol-3-phosphate acyltransferase converts LPA into phosphatidic acid (PA or 1,2-diacyl-sn-glycerol 3-phosphate) by esterifying an acyl-group to the sn-2 position of the glycerol backbone. PA is then transferred to the inner mitochondrial membrane to continue cardiolipin synthesis. Fourth, magnesium-dependent phosphatidate cytidylyltransferase catalyzes the conversion of PA into CDP-diacylglycerol. Fifth, CDP-diacylglycerol--glycerol-3-phosphate 3-phosphatidyltransferase synthesizes phosphatidylglycerophosphate (PGP). Sixth, phosphatidylglycerophosphatase and protein-tyrosine phosphatase dephosphorylates PGP to form phosphatidylglycerol (PG). Last, cardiolipin synthase catalyzes the synthesis of cardiolipin by transferring a phosphatidyl group from a second CDP-diacylglycerol to PG. It requires a divalent metal cation cofactor.

Proteins:
Glycerol-3-phosphate dehydrogenase [NAD(+)], cytoplasmic (GPD1, P21695); 1-Acyl-sn-glycerol-3-phosphate acyltransferase epsilon (AGPAT5, Q9NUQ2); Phosphatidate cytidylyltransferase 2 (CDS2, O95674); CDP-diacylglycerol--glycerol-3-phosphate 3-phosphatidyltransferase, mitochondrial (PGS1, Q32NB8); Phosphatidylglycerophosphatase and protein-tyrosine phosphatase 1 (PTPMT1, Q8WUK0); Cardiolipin synthase (CRLS1, Q9UJA2); Glycerol-3-phosphate acyltransferase

Genes in the diagram:
GPAM

Metabolites:
Clupanodonoyl-CoA; Coenzyme A; Cytidine monophosphate; Cytidine triphosphate; Dihydroxyacetone phosphate; Glycerol 3-phosphate; Hydrogen Ion; LysoPA(22:5(7Z,10Z,13Z,16Z,19Z)/0:0); NAD; NADH; PA(22:5(7Z,10Z,13Z,16Z,19Z)/14:0); PG(16:0/16:0); Phosphate; Pyrophosphate; Tetradecanoyl-CoA ; Water

Reactions among these elements:
1. Dihydroxyacetone phosphate + NADH => Glycerol 3-phosphate + NAD; catalysed by Glycerol-3-phosphate dehydrogenase [NAD(+)], cytoplasmic (GPD1)
2. Clupanodonoyl-CoA + Glycerol 3-phosphate => Coenzyme A + LysoPA(22:5(7Z,10Z,13Z,16Z,19Z)/0:0); catalysed by Glycerol-3-phosphate acyltransferase (GPAM)

References:
PMID 16678169, PMID 21173190, PMID 22409430, PMID 16460752, PMID 24549054, PMID 7772607, PMID 14702039, PMID 17974005